One subsystem of SRR22360815_bin.18 (ParkinsonLab/Chicken_microbiome), a genome-scale metabolic model of an organism or community that the file does not name: 3 reactions and 2 genes.
The model file names no subsystems; reactions are grouped by the subsystem or pathway that their identifiers have in BiGG, VMH, KEGG or MetaCyc, so a group may be only a fragment of its pathway.

reaction | equation | compartment | EC | gene rule | PMID
L-glutamine:D-fructose-6-phosphate isomerase (deaminating) | L-Glutamine + D-fructose-6-phosphate ⇌ L-Glutamate + D-Glucosamine phosphate | cytosol | 2.6.1.16, 5.3.1.19 | k141_66250_372_2153 | -
L-glutamine:D-fructose-6-phosphate isomerase (deaminating) | L-Glutamine + 6-O-phosphonato-beta-D-fructofuranose ⇌ L-Glutamate + D-Glucosamine phosphate | cytosol | 2.6.1.16, 5.3.1.19 | k141_66250_372_2153 | -
D-Glucosamine 1-phosphate 1,6-phosphomutase | D-Glucosamine1-phosphate ⇌ D-Glucosamine phosphate | cytosol | 5.4.2.10 | k141_113151_338_1705 | -

Genes: k141_66250_372_2153, k141_113151_338_1705

Subsystem: UDP-N-acetyl-D-glucosamine biosynthesis I